Organism: Escherichia coli S88
Category: Metabolic
Propagated by homology from PW002107

Description:
Lipoate is an essential cofactor for key enzymes of oxidative metabolism. Mechanism of lipoate biosynthesis is similar to biotin biosynthesis. Octanoyltransferase facilitates the tranfer of octanoate moiety from octanoate-ACP to particular lysyl residues in lipoate-dependent enzymes. This process regenerates the acyl-carrier in the process, and create an octanylated domains in lipoate-dependent enzymes. Lipoyl synthase combines with S-adenosyl-L-methionine to generate an active lipoylated domain by converting the octanoyl side chain to an active lipoyl. Lipoyl synthase also split S-Adenosyl methionine (AdoMet) into 5'-deoxyadenosyl radical (later becomes 5'-deoxyadenosine by abstracting a hydrogen from a C-H bond) and L-methionine. L-methionine will undergo S-Adenosyl-L-Methionine Biosynthesis.

Pathway: Lipoate Biosynthesis and Incorporation I (PW357130)